Fatty acid biosynthesis in Gardnerella vaginalis 284V
Subsystem of 698950.3 (emmamglass/bacterialvaginosis_interactions), a genome-scale metabolic model of Gardnerella vaginalis 284V. It holds 33 reactions and 6 genes.
The model file names no subsystems; reactions are grouped by the subsystem or pathway that their identifiers have in BiGG, VMH, KEGG or MetaCyc, so a group may be only a fragment of its pathway.
Identifiers like gvh:HMPREF9231_0834 are KEGG genes, often of other species, which seem to stand in for this genome's matching genes.

reaction | equation | compartment | EC | gene rule | PMID
rxn37337_c: Acyl-Coenzyme A Ligase | Palmitate + ATP + CoA => Palmitoyl-CoA + PPi + AMP + H+ | cytosol | 6.2.1.3 | gvh:HMPREF9231_0834 or gvg:HMPREF0421_20805 or gvh:HMPREF9231_0620 | -
rxn38489_c: 3-Oxo-Dodecanoyl-[Acyl-Carrier Protein] Reductase | D-3-Hydroxydodecanoyl-[acp] + NADP <=> 3-oxododecanoyl-acp + NADPH | cytosol | 1.1.1.100, 2.3.1.85, 2.3.1.86 | gvg:HMPREF0421_21228 or gvh:HMPREF9231_0565 | -
rxn38487_c: 3-oxo-dodecanoyl-[acyl-carrier protein] synthase | Decanoyl-ACP + Malonyl-acyl-carrierprotein- <=> CO2 + 3-oxododecanoyl-acp + ACP | cytosol | 2.3.1.179, 2.3.1.180, 2.3.1.41 | gvg:HMPREF0421_21228 | -
rxn31276_c: 3-oxoacyl-[acyl-carrier-protein] synthase | Myristoyl-ACP + Malonyl-acyl-carrierprotein- <=> 3-oxohexadecanoyl-acp + CO2 + ACP | cytosol | 2.3.1.179, 2.3.1.180, 2.3.1.41 | gvg:HMPREF0421_21228 | -
rxn31257_c: (3R)-3-Hydroxypalmitoyl-[acyl-carrier-protein]:NADP+ oxidoreductase | R-3-hydroxypalmitoyl-acyl-carrierprotein- + NADP + 2 H+ <=> NADPH + 3-oxohexadecanoyl-acp | cytosol | 1.1.1.100, 2.3.1.85, 2.3.1.86 | gvg:HMPREF0421_21228 or gvh:HMPREF9231_0565 | -
rxn37965_c: Acetoacetyl-[Acyl-Carrier Protein] Synthase | Acetyl-ACP + Malonyl-acyl-carrierprotein- <=> Acetoacetyl-ACP + CO2 + ACP | cytosol | 2.3.1.179, 2.3.1.180, 2.3.1.41 | gvg:HMPREF0421_21228 | -
rxn31254_c: (3R)-3-Hydroxybutanoyl-[acyl-carrier protein]:NADP+ oxidoreductase | (R)-3-Hydroxybutanoyl-[acyl-carrier protein] + NADP <=> NADPH + Acetoacetyl-ACP | cytosol | 1.1.1.100, 2.3.1.85, 2.3.1.86 | gvg:HMPREF0421_21228 or gvh:HMPREF9231_0565 | -
rxn30096_c: 3-Oxoacyl-[Acyl-Carrier-Protein] Synthase Homolog | hexadecanoyl-acp + H+ + Malonyl-acyl-carrierprotein- <=> 3-Oxostearoyl-[acp] + CO2 + ACP | cytosol | 2.3.1.-, 2.3.1.179, 2.3.1.41 | gvg:HMPREF0421_21228 | -
rxn38490_c: Beta-Ketoacyl-Acp Synthetase | Dodecanoyl-ACP + Malonyl-acyl-carrierprotein- <=> CO2 + 3-oxotetradecanoyl-acp + ACP | cytosol | 2.3.1.179, 2.3.1.180, 2.3.1.41 | gvg:HMPREF0421_21228 | -
rxn38492_c: 3-Oxo-Meristoyl-[Acyl-Carrier Protein] Reductase | HMA + NADP <=> 3-oxotetradecanoyl-acp + NADPH | cytosol | 1.1.1.100, 2.3.1.85, 2.3.1.86 | gvg:HMPREF0421_21228 or gvh:HMPREF9231_0565 | -
rxn30156_c: FabD | Malonyl-CoA + H+ + ACP <=> CoA + Malonyl-acyl-carrierprotein- | cytosol | 2.3.1.39, 2.3.1.85, 2.3.1.86 | gvg:HMPREF0421_21228 | -
rxn38486_c: 3-oxo-decanoyl-[acyl-carrier protein] synthase | Octanoyl-ACP + Malonyl-acyl-carrierprotein- <=> 3-oxodecanoyl-acp + CO2 + ACP | cytosol | 2.3.1.179, 2.3.1.180, 2.3.1.41 | gvg:HMPREF0421_21228 | -
rxn31255_c: (3R)-3-Hydroxydecanoyl-[acyl-carrier-protein]:NADP+ oxidoreductase | (R)-3-Hydroxydecanoyl-[acyl-carrier protein] + NADP <=> NADPH + H+ + 3-oxodecanoyl-acp | cytosol | 1.1.1.100, 2.3.1.85, 2.3.1.86 | gvg:HMPREF0421_21228 or gvh:HMPREF9231_0565 | -
rxn31225_c: 3-oxoacyl-[acyl-carrier-protein] synthase III, beta-ketoacyl-ACP synthase III / 3-ketoacyl-acyl carrier protein synthase III (KAS III) | Acetyl-CoA + ACP <=> CoA + Acetyl-ACP | cytosol | 2.3.1.179, 2.3.1.180, 2.3.1.38 | gvg:HMPREF0421_21228 | -
rxn38482_c: 3-oxo-hexanoyl-[acyl-carrier protein] synthase | Butyryl-ACP + Malonyl-acyl-carrierprotein- <=> 3-Oxohexanoyl-[acp] + CO2 + ACP | cytosol | 2.3.1.179, 2.3.1.180, 2.3.1.41 | gvg:HMPREF0421_21228 | -
rxn38484_c: 3-Hydroxyhexanoyl-[Acyl-Carrier Protein] Reductase | NADP + D-3-Hydroxyhexanoyl-[acp] <=> NADPH + 3-Oxohexanoyl-[acp] | cytosol | 1.1.1.100, 2.3.1.85, 2.3.1.86 | gvg:HMPREF0421_21228 or gvh:HMPREF9231_0565 | -
rxn38485_c: 3-oxo-octanoyl-[acyl-carrier protein] synthase | H+ + Hexanoyl-ACP + Malonyl-acyl-carrierprotein- <=> CO2 + 3-oxooctanoyl-acp + ACP | cytosol | 2.3.1.179, 2.3.1.180, 2.3.1.41 | gvg:HMPREF0421_21228 | -
rxn31256_c: (3R)-3-Hydroxyoctanoyl-[acyl-carrier-protein]:NADP+ oxidoreductase | (R)-3-Hydroxyoctanoyl-[acyl-carrier protein] + NADP <=> 3-oxooctanoyl-acp + NADPH + H+ | cytosol | 1.1.1.100, 2.3.1.85, 2.3.1.86 | gvg:HMPREF0421_21228 or gvh:HMPREF9231_0565 | -
rxn25749_c: Trans Dodec-2-Enoyl-[Acp] Reductase | Dodecanoyl-ACP + NAD <=> (2E)-Dodecenoyl-[acp] + NADH + 2 H+ | cytosol | 1.3.1.9, 2.3.1.86 | gvg:HMPREF0421_21228 | -
rxn31325_c: Fatty-Acid Synthase | D-3-Hydroxydodecanoyl-[acp] <=> H2O + (2E)-Dodecenoyl-[acp] | cytosol | 2.3.1.85, 2.3.1.86, 4.2.1.58 | gvg:HMPREF0421_21228 | -
rxn31272_c: 2enoyl-acp reductase (c10:0) | Decanoyl-ACP + NAD <=> (2E)-Decenoyl-[acp] + NADH + 2 H+ | cytosol | 1.3.1.9, 2.3.1.86 | gvg:HMPREF0421_21228 | -
rxn31324_c: Fatty-Acid Synthase | (R)-3-Hydroxydecanoyl-[acyl-carrier protein] <=> H2O + H+ + (2E)-Decenoyl-[acp] | cytosol | 2.3.1.85, 2.3.1.86, 4.2.1.58 | gvg:HMPREF0421_21228 | -
rxn31323_c: Fatty-Acid Synthase | (R)-3-Hydroxyoctanoyl-[acyl-carrier protein] <=> (2E)-Octenoyl-[acp] + H2O | cytosol | 2.3.1.85, 2.3.1.86, 4.2.1.58 | gvg:HMPREF0421_21228 | -
rxn25746_c: Trans Oct-2-Enoyl-[Acp] Reductase | Octanoyl-ACP + NAD <=> NADH + H+ + (2E)-Octenoyl-[acp] | cytosol | 1.3.1.9, 2.3.1.86 | gvg:HMPREF0421_21228 | -
rxn31326_c: Fatty-Acid Synthase | HMA <=> (2E)-Tetradecenoyl-[acp] + H2O | cytosol | 2.3.1.85, 2.3.1.86, 4.2.1.59 | gvg:HMPREF0421_21228 | -
rxn31275_c: C-acyltransferase(decarboxylating, oxoacyl- and enoyl-reducing) | NAD + Myristoyl-ACP <=> NADH + 2 H+ + (2E)-Tetradecenoyl-[acp] | cytosol | 1.3.1.9, 2.3.1.86 | gvg:HMPREF0421_21228 | -
rxn31277_c: 2enoyl-acp reductase (c16:0) | NAD + hexadecanoyl-acp <=> (2E)-Hexadecenoyl-[acp] + NADH + H+ | cytosol | 1.3.1.9, 2.3.1.86 | gvg:HMPREF0421_21228 | -
rxn31327_c: Fatty-Acid Synthase | 2 H+ + R-3-hydroxypalmitoyl-acyl-carrierprotein- <=> H2O + (2E)-Hexadecenoyl-[acp] | cytosol | 2.3.1.85, 2.3.1.86, 4.2.1.61 | gvg:HMPREF0421_21228 | -
rxn25745_c: Trans Hex-2-Enoyl-[Acp]-Reductase | Hexanoyl-ACP + NAD <=> (2E)-Hexenoyl-[acp] + NADH + H+ | cytosol | 1.3.1.9, 2.3.1.86 | gvg:HMPREF0421_21228 | -
rxn31322_c: Fatty-Acid Synthase | D-3-Hydroxyhexanoyl-[acp] <=> H2O + (2E)-Hexenoyl-[acp] | cytosol | 2.3.1.85, 2.3.1.86, 4.2.1.58 | gvg:HMPREF0421_21228 | -
rxn31253_c: 2enoyl-acp reductase (c4:0) | Butyryl-ACP + NAD <=> But-2-enoyl-[acyl-carrier protein] + NADH + 2 H+ | cytosol | 1.3.1.9, 2.3.1.86 | gvg:HMPREF0421_21228 | -
rxn31321_c: Crotonoyl-[Acyl-Carrier-Protein] Hydratase | (R)-3-Hydroxybutanoyl-[acyl-carrier protein] <=> H2O + But-2-enoyl-[acyl-carrier protein] | cytosol | 4.2.1.58 | gvg:HMPREF0421_21228 | -
rxn38011_c: ACCOACr | ATP + Acetyl-CoA + H2CO3 => ADP + Phosphate + H+ + Malonyl-CoA | cytosol | 6.4.1.2 | gvh:HMPREF9231_0303 | -